Model Exported from COBRA Toolbox (emilpaulitz/PCM): MetaCyc:3-dehydroquinate biosynthesis I
Organism: an organism or community that the file does not name
7 reactions and 4 genes.

1. Phosphoenolpyruvate:D-erythrose-4-phosphate C-(1-carboxyvinyl)transferase (phosphate hydrolysing, 2-carboxy-2-oxoethyl-forming) (R01826_EXP_1), EC 2.5.1.54
   H2O, water + Phosphoenolpyruvate + Erythrose 4-phosphate + 0.111225 prot_G00046 → Orthophosphate + 3-Deoxy-D-arabino-heptulosonate-7-phosphate  (chloroplast)
   Genes: ATSah_0_1G30700

2. Phosphoenolpyruvate:D-erythrose-4-phosphate C-(1-carboxyvinyl)transferase (phosphate hydrolysing, 2-carboxy-2-oxoethyl-forming) (reversible) (R01826_REV_EXP_1), EC 2.5.1.54
   Orthophosphate + 3-Deoxy-D-arabino-heptulosonate-7-phosphate + 0.111225 prot_G00046 → H2O, water + Phosphoenolpyruvate + Erythrose 4-phosphate  (chloroplast)
   Genes: ATSah_0_1G30700

3. Phosphoenolpyruvate:D-erythrose-4-phosphate C-(1-carboxyvinyl)transferase (phosphate hydrolysing, 2-carboxy-2-oxoethyl-forming) (R01826_EXP_2), EC 2.5.1.54
   H2O, water + Phosphoenolpyruvate + Erythrose 4-phosphate + 0.106965 prot_G01097 → Orthophosphate + 3-Deoxy-D-arabino-heptulosonate-7-phosphate  (chloroplast)
   Genes: ATSah_0_4G41800

4. Phosphoenolpyruvate:D-erythrose-4-phosphate C-(1-carboxyvinyl)transferase (phosphate hydrolysing, 2-carboxy-2-oxoethyl-forming) (reversible) (R01826_REV_EXP_2), EC 2.5.1.54
   Orthophosphate + 3-Deoxy-D-arabino-heptulosonate-7-phosphate + 0.106965 prot_G01097 → H2O, water + Phosphoenolpyruvate + Erythrose 4-phosphate  (chloroplast)
   Genes: ATSah_0_4G41800

5. Phosphoenolpyruvate:D-erythrose-4-phosphate C-(1-carboxyvinyl)transferase (phosphate hydrolysing, 2-carboxy-2-oxoethyl-forming) (R01826_EXP_3), EC 2.5.1.54
   H2O, water + Phosphoenolpyruvate + Erythrose 4-phosphate + 0.110253 prot_G01120 → Orthophosphate + 3-Deoxy-D-arabino-heptulosonate-7-phosphate  (chloroplast)
   Genes: ATSah_0_4G48110

6. Phosphoenolpyruvate:D-erythrose-4-phosphate C-(1-carboxyvinyl)transferase (phosphate hydrolysing, 2-carboxy-2-oxoethyl-forming) (reversible) (R01826_REV_EXP_3), EC 2.5.1.54
   Orthophosphate + 3-Deoxy-D-arabino-heptulosonate-7-phosphate + 0.110253 prot_G01120 → H2O, water + Phosphoenolpyruvate + Erythrose 4-phosphate  (chloroplast)
   Genes: ATSah_0_4G48110

7. 2-Dehydro-3-deoxy-D-arabino-heptonate 7-phosphate phosphate-lyase (cyclyzing) (R03083), EC 4.2.3.4
   3-Deoxy-D-arabino-heptulosonate-7-phosphate + 0.000445233 prot_G01313 → Orthophosphate + 3-Dehydroquinate  (chloroplast)
   Genes: ATSah_0_5G64330

Genes: ATSah_0_1G30700, ATSah_0_4G41800, ATSah_0_4G48110, ATSah_0_5G64330